Reactions with no subsystem in Vibrio anguillarum 775 (part 1 of 2)
Subsystem of KBase model GCF_000217675.1, a genome-scale metabolic model of Vibrio anguillarum 775. It holds 217 reactions and 188 genes.

1. FACOAL160(ISO) (rxn05250_c0), EC 6.2.1.3
   ATP + CoA + fa6 -> PPi + AMP + fa6coa  (cytosol)
   Genes: VAA_RS05905 and VAA_RS04160 and VAA_RS09865 and VAA_RS03525

2. isohexadecanoyl-1-acylglycerol-3-phosphate O-acyltransferase (rxn10219_c0), EC 2.3.1.51
   fa6coa + 1-isohexadecanoyl-sn-glycerol 3-phosphate -> CoA + H+ + 1,2-diisohexadecanoyl-sn-glycerol 3-phosphate  (cytosol)
   Genes: VAA_RS05840 and VAA_RS03310

3. isohexadecanoyl-phosphatidate cytidylyltransferase (rxn10225_c0), EC 2.7.7.41
   CTP + 1,2-diisohexadecanoyl-sn-glycerol 3-phosphate <-> PPi + H+ + CDP-1,2-diisohexadecanoylglycerol  (cytosol)
   Genes: VAA_RS04545

4. isohexadecanoyl-CDPdiacylglycerol-serine O-phosphatidyltransferase (rxn10231_c0), EC 2.7.8.8
   L-Serine + CDP-1,2-diisohexadecanoylglycerol -> CMP + 2 H+ + Diisohexadecanoylphosphatidylserine  (cytosol)
   Genes: VAA_RS14010

5. isohexadecanoyl-phosphatidylserine decarboxylase (rxn10237_c0), EC 4.1.1.65
   2 H+ + Diisohexadecanoylphosphatidylserine <-> CO2 + Diisohexadecanoylphosphatidylethanolamine  (cytosol)
   Genes: VAA_RS13870

6. isohexadecanoyl-CDPdiacylglycerol:sn-glycerol-3-phosphate 3-phosphatidyltransferase (rxn10264_c0), EC 2.7.8.5
   Glycerol-3-phosphate + CDP-1,2-diisohexadecanoylglycerol <-> CMP + Diisohexadecanoylphosphatidylglycerophosphate  (cytosol)
   Genes: VAA_RS06775

7. isohexadecanoyl-Phosphatidylglycerophosphate phosphohydrolase (rxn10270_c0), EC 3.1.3.27
   H2O + Diisohexadecanoylphosphatidylglycerophosphate -> Phosphate + H+ + Diisohexadecanoylphosphatidylglycerol  (cytosol)
   Genes: VAA_RS04500 or VAA_RS16935

8. isohexadecanoyl-cardiolipin synthase (rxn10342_c0)
   2 Diisohexadecanoylphosphatidylglycerol <-> Glycerol + Isohexadecanoylcardiolipin (B. subtilis)  (cytosol)
   Genes: VAA_RS08930

9. stearoyl-cardiolipin synthase (rxn10336_c0)
   2 Phosphatidylglycerol dioctadecanoyl <-> Glycerol + Stearoylcardiolipin (B. subtilis)  (cytosol)
   Genes: VAA_RS08930

10. isoheptadecanoyl-cardiolipin synthase (rxn10337_c0)
   2 Diisoheptadecanoylphosphatidylglycerol <-> Glycerol + Isoheptadecanoylcardiolipin (B. subtilis)  (cytosol)
   Genes: VAA_RS08930

11. anteisoheptadecanoyl-cardiolipin synthase (rxn10338_c0)
   2 Dianteisoheptadecanoylphosphatidylglycerol <-> Glycerol + Anteisoheptadecanoylcardiolipin (B. subtilis)  (cytosol)
   Genes: VAA_RS08930

12. myristoyl-cardiolipin synthase (rxn10335_c0)
   2 Phosphatidylglycerol ditetradecanoyl <-> Glycerol + Myristoylcardiolipin (B. subtilis)  (cytosol)
   Genes: VAA_RS08930

13. isopentadecanoyl-cardiolipin synthase (rxn10340_c0)
   2 Diisopentadecanoylphosphatidylglycerol <-> Glycerol + Isopentadecanoylcardiolipin (B. subtilis)  (cytosol)
   Genes: VAA_RS08930

14. palmitoyl-cardiolipin synthase (rxn10334_c0)
   2 Phosphatidylglycerol dihexadecanoyl <-> Glycerol + Palmitoylcardiolipin (B. subtilis)  (cytosol)
   Genes: VAA_RS08930

15. isotetradecanoyl-cardiolipin synthase (rxn10339_c0)
   2 Diisotetradecanoylphosphatidylglycerol <-> Glycerol + Isotetradecanoylcardiolipin (B. subtilis)  (cytosol)
   Genes: VAA_RS08930

16. anteisopentadecanoyl-cardiolipin synthase (rxn10341_c0)
   2 Dianteisopentadecanoylphosphatidylglycerol <-> Glycerol + Anteisopentadecanoylcardiolipin (B. subtilis)  (cytosol)
   Genes: VAA_RS08930

17. GramNegativeBiomass auto biomass (bio1_biomass)
   35.5403 H2O + 40.1102 ATP + 0.00309647 NAD + 0.00309647 NADP + 0.00309647 CoA + 0.00309647 FAD + 0.00309647 Pyridoxal phosphate + 0.00309647 S-Adenosyl-L-methionine + 0.219088 L-Glutamate + 0.00309647 Heme + 0.00309647 Mn2+ + 0.50987 Glycine + 0.00309647 Zn2+ + 0.427934 L-Alanine + 0.135407 GTP + 0.285438 L-Lysine + 0.200831 L-Aspartate + 0.00309647 GSH + 0.00309647 Sulfate + 0.246697 L-Arginine + 0.0841036 CTP + 0.219088 L-Glutamine + 0.179456 L-Serine + 0.00309647 TPP + 0.00309647 Cu2+ + 0.127801 L-Methionine + 0.0908319 UTP + 0.00309647 Ca2+ + 0.0472019 L-Tryptophan + 0.154519 L-Phenylalanine + 0.120677 L-Tyrosine + 0.0761465 L-Cysteine + 0.00309647 Tetrahydrofolate + 0.00309647 Cl- + 0.375389 L-Leucine + 0.017784 dATP + 0.00309647 Putrescine + 0.0792636 L-Histidine + 0.184355 L-Proline + 0.200831 L-Asparagine + 0.00309647 Co2+ + 0.352233 L-Valine + 0.211073 L-Threonine + 0.00309647 Calomide + 0.00309647 10-Formyltetrahydrofolate + 0.00309647 K+ + 0.00309647 Riboflavin + 0.0142592 dGTP + 0.00309647 Mg + 0.00309647 Spermidine + 0.241799 L-Isoleucine + 0.00309647 5-Methyltetrahydrofolate + 0.0142592 dCTP + 0.017784 TTP + 0.00309647 Siroheme + 0.0250106 Bactoprenyl diphosphate + 0.00309647 Fe2+ + 0.00309647 fe3 + 0.00309647 ACP + 0.00309647 2-Demethylmenaquinone 8 + 0.0250106 core oligosaccharide lipid A + 0.00309647 Menaquinone 8 + 0.010648 phosphatidylethanolamine dioctadecanoyl + 0.010648 Phosphatidylglycerol dioctadecanoyl + 0.00309647 Ubiquinone-8 + 0.0250106 Peptidoglycan polymer (n subunits) + 0.010648 Diisoheptadecanoylphosphatidylethanolamine + 0.010648 Dianteisoheptadecanoylphosphatidylethanolamine + 0.010648 Diisoheptadecanoylphosphatidylglycerol + 0.010648 Dianteisoheptadecanoylphosphatidylglycerol + 0.010648 Stearoylcardiolipin (B. subtilis) + 0.010648 Isoheptadecanoylcardiolipin (B. subtilis) + 0.010648 Anteisoheptadecanoylcardiolipin (B. subtilis) + Protein biosynthesis + DNA replication + RNA transcription -> 40 ADP + 39.9969 Phosphate + 0.484604 PPi + 40 H+ + 0.00309647 Dimethylbenzimidazole + 0.00309647 Cobinamide + Biomass + 0.00309647 apo-ACP + 0.0250106 Peptidoglycan polymer (n-1 subunits)  (cytosol)

18. Teichoic acid (glucose substituted) export (rxn10195_c0), EC 3.6.3.40
   Prenol-45n teichoic acid-glucose substituted + Peptidoglycan polymer (n-1 subunits) <-> H+ + Undecaprenylphosphate + glycerol teichoic acid (n=45), linked, glucose substituted  (cytosol)
   Genes: VAA_RS02025 and VAA_RS02020

19. Teichoic acid (unsubstituted) export (rxn10194_c0), EC 3.6.3.40
   Prenol-45n teichoic acid + Peptidoglycan polymer (n-1 subunits) <-> H+ + Undecaprenylphosphate + glycerol teichoic acid (n=45), linked, unsubstituted  (cytosol)
   Genes: VAA_RS02025 and VAA_RS02020

20. Teichoic acid (D-alanine substituted) export (rxn10196_c0), EC 3.6.3.40
   Prenol-45n teichoic acid-alanine substituted + Peptidoglycan polymer (n-1 subunits) <-> H+ + Undecaprenylphosphate + glycerol teichoic acid (n=45), linked, D-ala substituted  (cytosol)
   Genes: VAA_RS02025 and VAA_RS02020

21. Peptidoglycan subunit synthesis (rxn10199_c0)
   Undecaprenyl-diphospho-N-acetylmuramoyl--N-acetylglucosamine-L-ala-D-glu-meso-2-6-diaminopimeloyl-D-ala-D-ala + Peptidoglycan polymer (n-1 subunits) <-> Bactoprenyl diphosphate + Peptidoglycan polymer (n subunits)  (cytosol)
   Genes: VAA_RS12255 and VAA_RS02700

22. isohexadecanoyl-Diacylglycerol kinase (rxn10258_c0), EC 2.7.1.107
   ATP + 1,2-Diisohexadecanoyl-sn-glycerol <-> ADP + 1,2-diisohexadecanoyl-sn-glycerol 3-phosphate  (cytosol)
   Genes: VAA_RS15325 and VAA_RS11850 and VAA_RS08560

23. isohexadecanoyl-glycerol-3-phosphate O-acyltransferase (rxn10210_c0), EC 2.3.1.15
   Glycerol-3-phosphate + fa6coa -> CoA + 1-isohexadecanoyl-sn-glycerol 3-phosphate  (cytosol)
   Genes: VAA_RS00485 or (VAA_RS12645 and VAA_RS05665)

24. 14-methyl-pentadecanoyl-ACP:[acyl-carrier-protein] transferase (rxn05456_c0), EC 2.3.1.0
   CoA + 2 H+ + 14-methyl-pentadecanoyl-ACP <-> fa6coa + ACP  (cytosol)
   Genes: VAA_RS05675

25. [Acyl-carrier-protein] acetyltransferase (rxn05457_c0)
   CoA + Myristoyl-ACP <-> Myristoyl-CoA + ACP  (cytosol)
   Genes: VAA_RS05675

26. myristoyl-glycerol-3-phosphate O-acyltransferase (rxn10203_c0), EC 2.3.1.15
   Glycerol-3-phosphate + Myristoyl-CoA -> CoA + 1-tetradecanoyl-sn-glycerol 3-phosphate  (cytosol)
   Genes: VAA_RS00485 or (VAA_RS12645 and VAA_RS05665)

27. myristoyl-1-acylglycerol-3-phosphate O-acyltransferase (rxn10212_c0), EC 2.3.1.51
   H+ + Myristoyl-CoA + 1-tetradecanoyl-sn-glycerol 3-phosphate -> CoA + 1,2-ditetradecanoyl-sn-glycerol 3-phosphate  (cytosol)
   Genes: VAA_RS05840 and VAA_RS03310

28. stearyl-ACP:[acyl-carrier-protein] transferase (rxn05459_c0), EC 2.3.1.3
   CoA + H+ + Octodecanoyl-ACP <-> strcoa + ACP  (cytosol)
   Genes: VAA_RS05675

29. stearoyl-1-acylglycerol-3-phosphate O-acyltransferase (rxn10213_c0), EC 2.3.1.51
   H+ + strcoa + 1-octadecanoyl-sn-glycerol 3-phosphate -> CoA + 1,2-dioctadecanoyl-sn-glycerol 3-phosphate  (cytosol)
   Genes: VAA_RS05840 and VAA_RS03310

30. 13-methyl-tetra-decanoyl-ACP:[acyl-carrier-protein] transferase (rxn05453_c0), EC 2.3.1.0
   CoA + 2 H+ + 13-methyl-tetra-decanoyl-ACP <-> fa3coa + ACP  (cytosol)
   Genes: VAA_RS05675

31. isopentadecanoyl-glycerol-3-phosphate O-acyltransferase (rxn10208_c0), EC 2.3.1.15
   Glycerol-3-phosphate + fa3coa -> CoA + 1-isopentadecanoyl-sn-glycerol 3-phosphate  (cytosol)
   Genes: VAA_RS00485 or (VAA_RS05665 and VAA_RS12645)

32. isopentadecanoyl-1-acylglycerol-3-phosphate O-acyltransferase (rxn10217_c0), EC 2.3.1.51
   fa3coa + 1-isopentadecanoyl-sn-glycerol 3-phosphate -> CoA + H+ + 1,2-diisopentadecanoyl-sn-glycerol 3-phosphate  (cytosol)
   Genes: VAA_RS05840 and VAA_RS03310

33. isopentadecanoyl-Diacylglycerol kinase (rxn10256_c0), EC 2.7.1.107
   ATP + 1,2-Diisopentadecanoyl-sn-glycerol <-> ADP + 1,2-diisopentadecanoyl-sn-glycerol 3-phosphate  (cytosol)
   Genes: VAA_RS15325 and VAA_RS11850 and VAA_RS08560

34. isopentadecanoyl-phosphatidate cytidylyltransferase (rxn10223_c0), EC 2.7.7.41
   CTP + 1,2-diisopentadecanoyl-sn-glycerol 3-phosphate <-> PPi + H+ + CDP-1,2-diisopentadecanoylglycerol  (cytosol)
   Genes: VAA_RS04545

35. isopentadecanoyl-CDPdiacylglycerol:sn-glycerol-3-phosphate 3-phosphatidyltransferase (rxn10262_c0), EC 2.7.8.5
   Glycerol-3-phosphate + CDP-1,2-diisopentadecanoylglycerol <-> CMP + Diisopentadecanoylphosphatidylglycerophosphate  (cytosol)
   Genes: VAA_RS06775

36. isopentadecanoyl-Phosphatidylglycerophosphate phosphohydrolase (rxn10268_c0), EC 3.1.3.27
   H2O + Diisopentadecanoylphosphatidylglycerophosphate -> Phosphate + H+ + Diisopentadecanoylphosphatidylglycerol  (cytosol)
   Genes: VAA_RS04500 or VAA_RS16935

37. isopentadecanoyl-CDPdiacylglycerol-serine O-phosphatidyltransferase (rxn10229_c0), EC 2.7.8.8
   L-Serine + CDP-1,2-diisopentadecanoylglycerol -> CMP + 2 H+ + Diisopentadecanoylphosphatidylserine  (cytosol)
   Genes: VAA_RS14010

38. isopentadecanoyl-phosphatidylserine decarboxylase (rxn10235_c0), EC 4.1.1.65
   2 H+ + Diisopentadecanoylphosphatidylserine <-> CO2 + Diisopentadecanoylphosphatidylethanolamine  (cytosol)
   Genes: VAA_RS13870

39. 2-methylbutanoyl-CoA:[acyl-carrier-protein] transferase (rxn05358_c0), EC 2.3.1.0
   2-Methylbutyryl-CoA + ACP <-> CoA + H+ + 2-methylbutyryl-ACP  (cytosol)
   Genes: VAA_RS05675

40. 4-methyl-3-oxo-hexanoyl-ACP:malonyl-[acyl-carrier-protein] C-acyltransferase (decarboxylating) (rxn05359_c0), EC 2.3.1.0
   Malonyl-acyl-carrierprotein- + 2-methylbutyryl-ACP -> CO2 + ACP + 4-methyl-3-oxo-hexanoyl-ACP  (cytosol)
   Genes: VAA_RS05670 and VAA_RS14875 and VAA_RS05690

41. 2-methylpropionyl-CoA:[acyl-carrier-protein] transferase (rxn05408_c0), EC 2.3.1.0
   Isobutyryl-CoA + ACP <-> CoA + H+ + isobutyryl-ACP  (cytosol)
   Genes: VAA_RS05675

42. 2-methylpropionyl-ACP:malonyl-[acyl-carrier-protein] C-acyltransferase (decarboxylating) (rxn05409_c0), EC 2.3.1.0
   Malonyl-acyl-carrierprotein- + isobutyryl-ACP -> CO2 + ACP + 4-methyl-3-oxo-pentanoyl-ACP  (cytosol)
   Genes: VAA_RS05670 and VAA_RS14875 and VAA_RS05690

43. 14-methyl-hexa-decanoyl-ACP:[acyl-carrier-protein] transferase (rxn05452_c0), EC 2.3.1.0
   CoA + 2 H+ + 14-methyl-hexa-decanoyl-ACP <-> fa12coa + ACP  (cytosol)
   Genes: VAA_RS05675

44. anteisoheptadecanoyl-1-acylglycerol-3-phosphate O-acyltransferase (rxn10215_c0), EC 2.3.1.51
   fa12coa + 1-anteisoheptadecanoyl-sn-glycerol 3-phosphate -> CoA + H+ + 1,2-dianteisoheptadecanoyl-sn-glycerol 3-phosphate  (cytosol)
   Genes: VAA_RS05840 and VAA_RS03310

45. anteisoheptadecanoyl-Diacylglycerol kinase (rxn10254_c0), EC 2.7.1.107
   ATP + 1,2-Dianteisoheptadecanoyl-sn-glycerol <-> ADP + 1,2-dianteisoheptadecanoyl-sn-glycerol 3-phosphate  (cytosol)
   Genes: VAA_RS15325 and VAA_RS11850 and VAA_RS08560

46. anteisoheptadecanoyl-phosphatidate cytidylyltransferase (rxn10221_c0), EC 2.7.7.41
   CTP + 1,2-dianteisoheptadecanoyl-sn-glycerol 3-phosphate <-> PPi + H+ + CDP-1,2-dianteisoheptadecanoylglycerol  (cytosol)
   Genes: VAA_RS04545

47. anteisoheptadecanoyl-CDPdiacylglycerol-serine O-phosphatidyltransferase (rxn10227_c0), EC 2.7.8.8
   L-Serine + CDP-1,2-dianteisoheptadecanoylglycerol -> CMP + 2 H+ + Dianteisoheptadecanoylphosphatidylserine  (cytosol)
   Genes: VAA_RS14010

48. anteisoheptadecanoyl-phosphatidylserine decarboxylase (rxn10233_c0), EC 4.1.1.65
   2 H+ + Dianteisoheptadecanoylphosphatidylserine <-> CO2 + Dianteisoheptadecanoylphosphatidylethanolamine  (cytosol)
   Genes: VAA_RS13870

49. anteisoheptadecanoyl-CDPdiacylglycerol:sn-glycerol-3-phosphate 3-phosphatidyltransferase (rxn10260_c0), EC 2.7.8.5
   Glycerol-3-phosphate + CDP-1,2-dianteisoheptadecanoylglycerol <-> CMP + Dianteisoheptadecanoylphosphatidylglycerophosphate  (cytosol)
   Genes: VAA_RS06775

50. anteisoheptadecanoyl-Phosphatidylglycerophosphate phosphohydrolase (rxn10266_c0), EC 3.1.3.27
   H2O + Dianteisoheptadecanoylphosphatidylglycerophosphate -> Phosphate + H+ + Dianteisoheptadecanoylphosphatidylglycerol  (cytosol)
   Genes: VAA_RS04500 or VAA_RS16935

51. anteisoheptadecanoyl-glycerol-3-phosphate O-acyltransferase (rxn10206_c0), EC 2.3.1.15
   Glycerol-3-phosphate + fa12coa -> CoA + 1-anteisoheptadecanoyl-sn-glycerol 3-phosphate  (cytosol)
   Genes: VAA_RS00485 or (VAA_RS12645 and VAA_RS05665)

52. 12-methyl-tetra-decanoyl-ACP:[acyl-carrier-protein] transferase (rxn05451_c0), EC 2.3.1.0
   CoA + 2 H+ + 12-methyl-tetra-decanoyl-ACP <-> fa4coa + ACP  (cytosol)
   Genes: VAA_RS05675

53. anteisopentadecanoyl-glycerol-3-phosphate O-acyltransferase (rxn10209_c0), EC 2.3.1.15
   Glycerol-3-phosphate + fa4coa -> CoA + 1-anteisopentadecanoyl-sn-glycerol 3-phosphate  (cytosol)
   Genes: VAA_RS00485 or (VAA_RS12645 and VAA_RS05665)

54. anteisopentadecanoyl-1-acylglycerol-3-phosphate O-acyltransferase (rxn10218_c0), EC 2.3.1.51
   fa4coa + 1-anteisopentadecanoyl-sn-glycerol 3-phosphate -> CoA + H+ + 1,2-dianteisopentadecanoyl-sn-glycerol 3-phosphate  (cytosol)
   Genes: VAA_RS05840 and VAA_RS03310

55. anteisopentadecanoyl-phosphatidate cytidylyltransferase (rxn10224_c0), EC 2.7.7.41
   CTP + 1,2-dianteisopentadecanoyl-sn-glycerol 3-phosphate <-> PPi + H+ + CDP-1,2-dianteisopentadecanoylglycerol  (cytosol)
   Genes: VAA_RS04545

56. anteisopentadecanoyl-CDPdiacylglycerol-serine O-phosphatidyltransferase (rxn10230_c0), EC 2.7.8.8
   L-Serine + CDP-1,2-dianteisopentadecanoylglycerol -> CMP + 2 H+ + Dianteisopentadecanoylphosphatidylserine  (cytosol)
   Genes: VAA_RS14010

57. anteisopentadecanoyl-phosphatidylserine decarboxylase (rxn10236_c0), EC 4.1.1.65
   2 H+ + Dianteisopentadecanoylphosphatidylserine <-> CO2 + Dianteisopentadecanoylphosphatidylethanolamine  (cytosol)
   Genes: VAA_RS13870

58. anteisopentadecanoyl-CDPdiacylglycerol:sn-glycerol-3-phosphate 3-phosphatidyltransferase (rxn10263_c0), EC 2.7.8.5
   Glycerol-3-phosphate + CDP-1,2-dianteisopentadecanoylglycerol <-> CMP + Dianteisopentadecanoylphosphatidylglycerophosphate  (cytosol)
   Genes: VAA_RS06775

59. anteisopentadecanoyl-Phosphatidylglycerophosphate phosphohydrolase (rxn10269_c0), EC 3.1.3.27
   H2O + Dianteisopentadecanoylphosphatidylglycerophosphate -> Phosphate + H+ + Dianteisopentadecanoylphosphatidylglycerol  (cytosol)
   Genes: VAA_RS04500 or VAA_RS16935

60. anteisopentadecanoyl-Diacylglycerol kinase (rxn10257_c0), EC 2.7.1.107
   ATP + 1,2-Dianteisopentadecanoyl-sn-glycerol <-> ADP + 1,2-dianteisopentadecanoyl-sn-glycerol 3-phosphate  (cytosol)
   Genes: VAA_RS15325 and VAA_RS11850 and VAA_RS08560

61. 12-methyl-tridecanoyl-ACP:[acyl-carrier-protein] transferase (rxn05455_c0), EC 2.3.1.0
   CoA + 2 H+ + 12-methyl-tridecanoyl-ACP <-> fa1coa + ACP  (cytosol)
   Genes: VAA_RS05675

62. isotetradecanoyl-1-acylglycerol-3-phosphate O-acyltransferase (rxn10216_c0), EC 2.3.1.51
   fa1coa + 1-isotetradecanoyl-sn-glycerol 3-phosphate -> CoA + H+ + 1,2-diisotetradecanoyl-sn-glycerol 3-phosphate  (cytosol)
   Genes: VAA_RS05840 and VAA_RS03310

63. isotetradecanoyl-phosphatidate cytidylyltransferase (rxn10222_c0), EC 2.7.7.41
   CTP + 1,2-diisotetradecanoyl-sn-glycerol 3-phosphate <-> PPi + H+ + CDP-1,2-diisotetradecanoylglycerol  (cytosol)
   Genes: VAA_RS04545

64. isotetradecanoyl-CDPdiacylglycerol-serine O-phosphatidyltransferase (rxn10228_c0), EC 2.7.8.8
   L-Serine + CDP-1,2-diisotetradecanoylglycerol -> CMP + 2 H+ + Diisotetradecanoylphosphatidylserine  (cytosol)
   Genes: VAA_RS14010

65. isotetradecanoyl-phosphatidylserine decarboxylase (rxn10234_c0), EC 4.1.1.65
   2 H+ + Diisotetradecanoylphosphatidylserine <-> CO2 + Diisotetradecanoylphosphatidylethanolamine  (cytosol)
   Genes: VAA_RS13870

66. isotetradecanoyl-CDPdiacylglycerol:sn-glycerol-3-phosphate 3-phosphatidyltransferase (rxn10261_c0), EC 2.7.8.5
   Glycerol-3-phosphate + CDP-1,2-diisotetradecanoylglycerol <-> CMP + Diisotetradecanoylphosphatidylglycerophosphate  (cytosol)
   Genes: VAA_RS06775

67. isotetradecanoyl-Phosphatidylglycerophosphate phosphohydrolase (rxn10267_c0), EC 3.1.3.27
   H2O + Diisotetradecanoylphosphatidylglycerophosphate -> Phosphate + H+ + Diisotetradecanoylphosphatidylglycerol  (cytosol)
   Genes: VAA_RS04500 or VAA_RS16935

68. isotetradecanoyl-Diacylglycerol kinase (rxn10255_c0), EC 2.7.1.107
   ATP + 1,2-Diisotetradecanoyl-sn-glycerol <-> ADP + 1,2-diisotetradecanoyl-sn-glycerol 3-phosphate  (cytosol)
   Genes: VAA_RS15325 and VAA_RS11850 and VAA_RS08560

69. isotetradecanoyl-glycerol-3-phosphate O-acyltransferase (rxn10207_c0), EC 2.3.1.15
   Glycerol-3-phosphate + fa1coa -> CoA + 1-isotetradecanoyl-sn-glycerol 3-phosphate  (cytosol)
   Genes: VAA_RS00485 or (VAA_RS12645 and VAA_RS05665)

70. 15-methyl-hexa-decanoyl-ACP:[acyl-carrier-protein] transferase (rxn05454_c0), EC 2.3.1.0
   CoA + 2 H+ + 15-methyl-hexa-decanoyl-ACP <-> fa11coa + ACP  (cytosol)
   Genes: VAA_RS05675

71. isoheptadecanoyl-glycerol-3-phosphate O-acyltransferase (rxn10205_c0), EC 2.3.1.15
   Glycerol-3-phosphate + fa11coa -> CoA + 1-isoheptadecanoyl-sn-glycerol 3-phosphate  (cytosol)
   Genes: VAA_RS00485 or (VAA_RS12645 and VAA_RS05665)

72. isoheptadecanoyl-1-acylglycerol-3-phosphate O-acyltransferase (rxn10214_c0), EC 2.3.1.51
   fa11coa + 1-isoheptadecanoyl-sn-glycerol 3-phosphate -> CoA + H+ + 1,2-diisoheptadecanoyl-sn-glycerol 3-phosphate  (cytosol)
   Genes: VAA_RS05840 and VAA_RS03310

73. isoheptadecanoyl-Diacylglycerol kinase (rxn10253_c0), EC 2.7.1.107
   ATP + 1,2-Diisoheptadecanoyl-sn-glycerol <-> ADP + 1,2-diisoheptadecanoyl-sn-glycerol 3-phosphate  (cytosol)
   Genes: VAA_RS15325 and VAA_RS11850 and VAA_RS08560

74. isoheptadecanoyl-phosphatidate cytidylyltransferase (rxn10220_c0), EC 2.7.7.41
   CTP + 1,2-diisoheptadecanoyl-sn-glycerol 3-phosphate <-> PPi + H+ + CDP-1,2-diisoheptadecanoylglycerol  (cytosol)
   Genes: VAA_RS04545

75. isoheptadecanoyl-CDPdiacylglycerol-serine O-phosphatidyltransferase (rxn10226_c0), EC 2.7.8.8
   L-Serine + CDP-1,2-diisoheptadecanoylglycerol -> CMP + 2 H+ + Diisoheptadecanoylphosphatidylserine  (cytosol)
   Genes: VAA_RS14010

76. isoheptadecanoyl-phosphatidylserine decarboxylase (rxn10232_c0), EC 4.1.1.65
   2 H+ + Diisoheptadecanoylphosphatidylserine <-> CO2 + Diisoheptadecanoylphosphatidylethanolamine  (cytosol)
   Genes: VAA_RS13870

77. isoheptadecanoyl-CDPdiacylglycerol:sn-glycerol-3-phosphate 3-phosphatidyltransferase (rxn10259_c0), EC 2.7.8.5
   Glycerol-3-phosphate + CDP-1,2-diisoheptadecanoylglycerol <-> CMP + Diisoheptadecanoylphosphatidylglycerophosphate  (cytosol)
   Genes: VAA_RS06775

78. isoheptadecanoyl-Phosphatidylglycerophosphate phosphohydrolase (rxn10265_c0), EC 3.1.3.27
   H2O + Diisoheptadecanoylphosphatidylglycerophosphate -> Phosphate + H+ + Diisoheptadecanoylphosphatidylglycerol  (cytosol)
   Genes: VAA_RS04500 or VAA_RS16935

79. 3-methylbutanoyl-CoA:[acyl-carrier-protein] transferase (rxn05383_c0), EC 2.3.1.0
   Isovaleryl-CoA + ACP <-> CoA + H+ + isovaleryl-ACP  (cytosol)
   Genes: VAA_RS05675

80. 3-methylbutanoyl-ACP:malonyl-[acyl-carrier-protein] C-acyltransferase (decarboxylating) (rxn05384_c0), EC 2.3.1.0
   Malonyl-acyl-carrierprotein- + isovaleryl-ACP -> CO2 + ACP + 5-methyl-3-oxo-hexanoyl-ACP  (cytosol)
   Genes: VAA_RS05670 and VAA_RS14875 and VAA_RS05690

81. 5-methyl-3-oxo-hexanoyl-ACP:NADP+ oxidoreductase (rxn05385_c0), EC 1.1.1.0
   NADPH + H+ + 5-methyl-3-oxo-hexanoyl-ACP <-> NADP + 5-methyl-3-hydroxy-hexanoyl-ACP  (cytosol)
   Genes: VAA_RS05680 and VAA_RS15920

82. 5-methyl-3-hydroxy-hexanoyl-ACP hydro-lyase (rxn05386_c0), EC 4.2.1.0
   5-methyl-3-hydroxy-hexanoyl-ACP -> H2O + 5-methyl-trans-hex-2-enoyl-ACP  (cytosol)

83. 5-methyl-trans-hex-2-enoyl-ACP:NADP+ oxidoreductase (A-specific) (rxn05387_c0), EC 1.3.1.0
   NADPH + H+ + 5-methyl-trans-hex-2-enoyl-ACP -> NADP + 5-methyl-hexanoyl-ACP  (cytosol)

84. 5-methyl-hexanoyl-ACP:malonyl-[acyl-carrier-protein] C-acyltransferase (decarboxylating) (rxn05388_c0), EC 2.3.1.0
   Malonyl-acyl-carrierprotein- + 5-methyl-hexanoyl-ACP -> CO2 + ACP + 7-methyl-3-oxo-octanoyl-ACP  (cytosol)
   Genes: VAA_RS05670 and VAA_RS14875 and VAA_RS05690

85. 7-methyl-3-oxo-octanoyl-ACP:NADP+ oxidoreductase (rxn05389_c0), EC 1.1.1.0
   NADPH + H+ + 7-methyl-3-oxo-octanoyl-ACP <-> NADP + 7-methyl-3-hydroxy-octanoyl-ACP  (cytosol)
   Genes: VAA_RS05680 and VAA_RS15920

86. 7-methyl-3-hydroxy-octanoyl-ACP hydro-lyase (rxn05390_c0), EC 4.2.1.0
   7-methyl-3-hydroxy-octanoyl-ACP -> H2O + 7-methyl-trans-oct-2-enoyl-ACP  (cytosol)

87. 7-methyl-trans-oct-2-enoyl-ACP:NADP+ oxidoreductase (A-specific) (rxn05391_c0), EC 1.3.1.0
   NADPH + H+ + 7-methyl-trans-oct-2-enoyl-ACP -> NADP + 7-methyl-octanoyl-ACP  (cytosol)

88. 7-methyl-octanoyl-ACP:malonyl-[acyl-carrier-protein] C-acyltransferase (decarboxylating) (rxn05392_c0), EC 2.3.1.0
   Malonyl-acyl-carrierprotein- + 7-methyl-octanoyl-ACP -> CO2 + ACP + 9-methyl-3-oxo-decanoyl-ACP  (cytosol)
   Genes: VAA_RS05670 and VAA_RS14875 and VAA_RS05690

89. 9-methyl-3-oxo-decanoyl-ACP:NADP+ oxidoreductase (rxn05393_c0), EC 1.1.1.0
   NADPH + H+ + 9-methyl-3-oxo-decanoyl-ACP <-> NADP + 9-methyl-3-hydroxy-decanoyl-ACP  (cytosol)
   Genes: VAA_RS05680 and VAA_RS15920

90. 9-methyl-3-hydroxy-decanoyl-ACP hydro-lyase (rxn05394_c0), EC 4.2.1.0
   9-methyl-3-hydroxy-decanoyl-ACP -> H2O + 9-methyl-trans-dec-2-enoyl-ACP  (cytosol)

91. 9-methyl-trans-dec-2-enoyl-ACP:NAD+ oxidoreductase (A-specific) (rxn05441_c0), EC 1.3.1.0
   NADH + H+ + 9-methyl-trans-dec-2-enoyl-ACP -> NAD + 9-methyl-decanoyl-ACP  (cytosol)

92. 9-methyl-decanoyl-ACP:malonyl-[acyl-carrier-protein] C-acyltransferase (decarboxylating) (rxn05396_c0), EC 2.3.1.0
   Malonyl-acyl-carrierprotein- + 9-methyl-decanoyl-ACP -> CO2 + ACP + 11-methyl-3-oxo-dodecanoyl-ACP  (cytosol)
   Genes: VAA_RS05670 and VAA_RS14875 and VAA_RS05690

93. 11-methyl-3-oxo-dodecanoyl-ACP:NADP+ oxidoreductase (rxn05397_c0), EC 1.1.1.0
   NADPH + H+ + 11-methyl-3-oxo-dodecanoyl-ACP <-> NADP + 11-methyl-3-hydroxy-dodecanoyl-ACP  (cytosol)
   Genes: VAA_RS05680 and VAA_RS15920

94. 11-methyl-3-hydroxy-dodecanoyl-ACP hydro-lyase (rxn05398_c0), EC 4.2.1.0
   11-methyl-3-hydroxy-dodecanoyl-ACP -> H2O + 11-methyl-trans-dodec-2-enoyl-ACP  (cytosol)

95. 11-methyl-trans-dodec-2-enoyl-ACP:NAD+ oxidoreductase (A-specific) (rxn05442_c0), EC 1.3.1.0
   NADH + H+ + 11-methyl-trans-dodec-2-enoyl-ACP -> NAD + 11-methyl-dodecanoyl-ACP  (cytosol)

96. 11-methyl-dodecanoyl-ACP:malonyl-[acyl-carrier-protein] C-acyltransferase (decarboxylating) (rxn05400_c0), EC 2.3.1.0
   Malonyl-acyl-carrierprotein- + 11-methyl-dodecanoyl-ACP -> CO2 + ACP + 13-methyl-3-oxo-tetra-decanoyl-ACP  (cytosol)
   Genes: VAA_RS05670 and VAA_RS14875 and VAA_RS05690

97. 13-methyl-3-oxo-tetra-decanoyl-ACP:NADP+ oxidoreductase (rxn05401_c0), EC 1.1.1.0
   NADPH + H+ + 13-methyl-3-oxo-tetra-decanoyl-ACP <-> NADP + 13-methyl-3-hydroxy-tetra-decanoyl-ACP  (cytosol)
   Genes: VAA_RS05680 and VAA_RS15920

98. 13-methyl-3-hydroxy-tetra-decanoyl-ACP hydro-lyase (rxn05402_c0), EC 4.2.1.0
   13-methyl-3-hydroxy-tetra-decanoyl-ACP -> H2O + 13-methyl-trans-tetra-dec-2-enoyl-ACP  (cytosol)

99. 13-methyl-trans-tetra-dec-2-enoyl-ACP:NAD+ oxidoreductase (A-specific) (rxn05443_c0), EC 1.3.1.0
   NADH + H+ + 13-methyl-trans-tetra-dec-2-enoyl-ACP -> NAD + 13-methyl-tetra-decanoyl-ACP  (cytosol)

100. 13-methyl-tetra-decanoyl-ACP:malonyl-[acyl-carrier-protein] C-acyltransferase (decarboxylating) (rxn05404_c0), EC 2.3.1.0
   Malonyl-acyl-carrierprotein- + 13-methyl-tetra-decanoyl-ACP -> CO2 + ACP + 15-methyl-3-oxo-hexa-decanoyl-ACP  (cytosol)
   Genes: VAA_RS05670 and VAA_RS14875 and VAA_RS05690

101. 15-methyl-3-oxo-hexa-decanoyl-ACP:NADP+ oxidoreductase (rxn05405_c0), EC 1.1.1.0
   NADPH + H+ + 15-methyl-3-oxo-hexa-decanoyl-ACP <-> NADP + 15-methyl-3-hydroxy-hexa-decanoyl-ACP  (cytosol)
   Genes: VAA_RS05680 and VAA_RS15920

102. 15-methyl-3-hydroxy-hexa-decanoyl-ACP hydro-lyase (rxn05406_c0), EC 4.2.1.0
   15-methyl-3-hydroxy-hexa-decanoyl-ACP -> H2O + 15-methyl-trans-hexa-dec-2-enoyl-ACP  (cytosol)

103. 15-methyl-trans-hexa-dec-2-enoyl-ACP:NADP+ oxidoreductase (A-specific) (rxn05407_c0), EC 1.3.1.0
   NADPH + H+ + 15-methyl-trans-hexa-dec-2-enoyl-ACP -> NADP + 15-methyl-hexa-decanoyl-ACP  (cytosol)